Homo sapiens (carrascomj/notebooks): genome-scale metabolic model of Homo sapiens
File iAB_RBC_283.xml in the GitHub repository carrascomj/notebooks.
This is a metabolism model of Homo sapiens in SBML format.
Redistribution and use of any part of this model from BiGG Models knowledge-base, with or without modification, are permitted provided that the following conditions are met: Redistributions of this SBML file must retain the above copyright notice, this list of conditions and the following disclaimer. Redistributions in a different form must reproduce the above copyright notice, this list of conditions and the following disclaimer in the documentation and/or other materials provided with the distribution. This model is distributed in the hope that it will be useful, but WITHOUT ANY WARRANTY; without even the implied warranty of MERCHANTABILITY or FITNESS FOR A PARTICULAR PURPOSE.
Redistributions of this SBML file must retain the above copyright notice, this list of conditions and the following disclaimer.
Redistributions in a different form must reproduce the above copyright notice, this list of conditions and the following disclaimer in the documentation and/or other materials provided with the distribution.
For specific licensing terms about this particular model and regulations of commercial use, see this model in BiGG Models knowledge-base.

The model has 469 reactions, 342 metabolites and 347 genes. Metabolites by compartment: cytosol 266, extracellular space 76.

Subsystems (reactions, genes):
- Exchange and demand reactions: 99, 0
- Transport, Extracellular: 76, 41
- Glycerophospholipid Metabolism: 67, 40
- Inositol Phosphate Metabolism: 40, 8
- Nucleotides: 19, 51
- Diacylglycerol Synthesis: 17, 10
- Glycolysis/Gluconeogenesis: 15, 23
- NAD Metabolism: 11, 7
- Pentose Phosphate Pathway: 10, 10
- Aminosugar Metabolism: 9, 10
- Fructose and Mannose Metabolism: 8, 18
- Vitamin B6 Metabolism: 8, 4
- Pentose and Glucuronate Interconversions: 7, 3
- Heme Biosynthesis: 7, 6
- Galactose metabolism: 6, 6
- Glutathione Metabolism: 5, 9
- Methionine Salvage: 5, 3
- Carnitine shuttle: 5, 2
- Pyruvate Metabolism: 4, 3
- Fatty acid activation: 4, 1
- Riboflavin Metabolism: 4, 4
- Purine Catabolism: 4, 3
- Urea cycle/amino group metabolism: 4, 4
- Thiamine Metabolism: 4, 2
- Salvage Pathway: 3, 2
- Heme Degradation: 3, 5
- Citric Acid Cycle: 3, 3
- Methionine Metabolism: 3, 4
- Tyrosine metabolism: 3, 2
- Reactions with no subsystem: 2, 1
- Glutamate metabolism: 2, 2
- Arginine and Proline Metabolism: 2, 2
- Pyrimidine Biosynthesis: 2, 1
- Ascorbate and Aldarate Metabolism: 1, 0
- Miscellaneous: 1, 3
- Eicosanoid Metabolism: 1, 1
- Starch and Sucrose Metabolism: 1, 1
- ROS Detoxification: 1, 1
- Pyrimidine Catabolism: 1, 1
- Phenylalanine metabolism: 1, 1
- Oxidative Phosphorylation: 1, 1